Methylglyoxal Metabolism in an organism or community that the file does not name
Subsystem of iOpol (iAMB-RWTH-Aachen/Opol-GSMM), a genome-scale metabolic model of an organism or community that the file does not name. It holds 3 reactions and 4 genes.
The model file names no subsystems; reactions are grouped by the subsystem or pathway that their identifiers have in BiGG, VMH, KEGG or MetaCyc, so a group may be only a fragment of its pathway.

- H+ + NADPH + Methylglyoxal => NADP + L-Lactaldehyde in the cytosol. L-Lactaldehyde:NADP+ 1-oxidoreductase (EC 1.1.1.21), encoded by OGAPODRAFT_15624 or OGAPODRAFT_86569.
- Methylglyoxal + Reduced glutathione => (R)-S-Lactoylglutathione in the cytosol. lactoylglutathione lyase (EC 4.4.1.5), encoded by OGAPODRAFT_16173.
- H2O + (R)-S-Lactoylglutathione => H+ + D-Lactate + Reduced glutathione in the cytosol. hydroxyacylglutathione hydrolase (EC 3.1.2.6), encoded by OGAPODRAFT_81199.

Genes: OGAPODRAFT_16173, OGAPODRAFT_81199, OGAPODRAFT_15624, OGAPODRAFT_86569